One subsystem of target_model_Cluster01_t1pks_nrps (kaist-sbml/gem), a genome-scale metabolic model of an organism or community that the file does not name: 5 reactions and 5 genes.

reaction | equation | compartment | EC | gene rule | PMID
3-sn-phosphatidate phosphohydrolase | sphingosine 1-phosphate + H2O <-> Phosphate + sphingosine(1+) | cytoplasm | - | XNR_RS10235 or XNR_RS02100 | -
3-sn-phosphatidate phosphohydrolase | (2S,3R)-2-azaniumyl-3-hydroxyoctadecyl phosphate + H2O <-> Phosphate + sphinganine | cytoplasm | - | XNR_RS10235 or XNR_RS02100 | -
3-sn-phosphatidate phosphohydrolase | H2O + N-acylsphingosine 1-phosphate <-> Ceramide + Phosphate | cytoplasm | - | XNR_RS10235 or XNR_RS02100 | -
beta-D-Galactosyl-1,4-beta-D-glucosylceramide galactohydrolase | H2O + lactosyl-N-acylsphingosine <-> beta-D-glucosyl-(1<->1)-ceramide + D-Galactose | cytoplasm | - | XNR_RS02555 or XNR_RS08350 | -
Digalactosylceramide galactohydrolase | D-galactosyl-N-acylsphingosine + D-Galactose <-> digalactosylceramide + H2O | cytoplasm | - | XNR_RS13925 | -

Subsystem: Sphingolipid metabolism